Organism: Homo sapiens
Category: Metabolic

Description:
A triglyceride (TG, triacylglycerol, TAG, or triacylglyceride) is an ester derived from glycerol and three fatty acids. Triglycerides are the main constituents of body fat in humans and other animals, as well as vegetable fat. They are also present in the blood to enable the bidirectional transference of adipose fat and blood glucose from the liver, and are a major component of human skin oils. (Wikipedia) De novo biosynthesis of triglycerides is also known as the phosphatidic acid pathway, and it is mainly associated with the liver and adipose tissue. All membrane-localized enzymes are coloured dark green in the image. First, dihydroxyacetone phosphate (or glycerone phosphate) from glycolysis is used by the cytosolic enzyme glycerol-3-phosphate dehydrogenase [NAD(+)] to synthesize sn-glycerol 3-phosphate. Second, the mitochondrial outer membrane enzyme glycerol-3-phosphate acyltransferase esterifies an acyl-group to the sn-1 position of sn-glycerol 3-phosphate to form 1-acyl-sn-glycerol 3-phosphate (lysophosphatidic acid or LPA). The next three steps are localized to the endoplasmic reticulum membrane. The enzyme 1-acyl-sn-glycerol-3-phosphate acyltransferase converts LPA into phosphatidic acid (1,2-diacyl-sn-glycerol 3-phosphate) by esterifying an acyl-group to the sn-2 position of the glycerol backbone. Next, magnesium-dependent phosphatidate phosphatase catalyzes the conversion of phosphatidic acid into diacylglycerol. Last, the enzyme diacylglycerol O-acyltransferase synthesizes triacylglycerol from diacylglycerol and a fatty acyl-CoA.

Reactions:
1. NADH + Dihydroxyacetone phosphate + Hydrogen Ion => NAD + Glycerol 3-phosphate; catalysed by Glycerol-3-phosphate dehydrogenase [NAD(+)], cytoplasmic (GPD1)
2. Heneicosanoyl-CoA + Glycerol 3-phosphate => Coenzyme A + LPA(21:0/0:0); catalysed by Glycerol-3-phosphate acyltransferase 1, mitochondrial (GPAM)
3. Isoheneicosanoyl-CoA + LPA(21:0/0:0) => Coenzyme A + PA(21:0/i-21:0); catalysed by 1-acyl-sn-glycerol-3-phosphate acyltransferase alpha (AGPAT1)
4. PA(21:0/i-21:0) + Water => DG(21:0/i-21:0/0:0) + Phosphate; catalysed by Phosphatidate phosphatase LPIN1 (LPIN1)
5. Tridecanoyl-CoA + DG(21:0/i-21:0/0:0) => Coenzyme A + TG(21:0/i-21:0/13:0); catalysed by Diacylglycerol O-acyltransferase 1 (DGAT1)

Linked pathways:
Glycolysis via Dihydroxyacetone phosphate

Proteins:
Glycerol-3-phosphate acyltransferase 1, mitochondrial (GPAM, Q9HCL2); Glycerol-3-phosphate dehydrogenase [NAD(+)], cytoplasmic (GPD1, P21695); 1-acyl-sn-glycerol-3-phosphate acyltransferase alpha (AGPAT1, Q99943); Diacylglycerol O-acyltransferase 1 (DGAT1, O75907); Phosphatidate phosphatase LPIN1 (LPIN1, Q14693)

Metabolites:
Coenzyme A; DG(21:0/i-21:0/0:0); Dihydroxyacetone phosphate; Glycerol 3-phosphate; Heneicosanoyl-CoA; Hydrogen Ion; Isoheneicosanoyl-CoA; LPA(21:0/0:0); NAD; NADH; PA(21:0/i-21:0); Phosphate; TG(21:0/i-21:0/13:0); Tridecanoyl-CoA; Water

References:
PMID 18238778, PMID 21873652, PMID 16214399, PMID 8944226, PMID 24549054, PMID 7772607, PMID 14702039, PMID 17974005

Pathway: De Novo Triacylglycerol Biosynthesis TG(21:0/i-21:0/13:0) (SMP0035926, PW036828)